A KEGG organism pathway
Organism: Clostridium tyrobutyricum (Prokaryotes > Bacteria > Clostridia > Clostridium) (part 5 of 5)
Derived from the reference map by orthology, which does not show that the pathway is active here.

## Further reactions
  UMP <=> Uridine. GTP + Uridine <=> GDP + UMP (R00968, EC 2.7.1.48). Catalysed by uridine kinase: CTK_C01920.
  UMP <=> Uridine. ITP + Uridine <=> IDP + UMP (R00970). Catalysed by uridine kinase: CTK_C01920.
  UMP <=> Uridine. dGTP + Uridine <=> dGDP + UMP (R01880). Catalysed by uridine kinase: CTK_C01920.
  UMP <=> Uridine. dTTP + Uridine <=> dTDP + UMP (R02097). Catalysed by uridine kinase: CTK_C01920.
  UMP <=> Uridine. dCTP + Uridine <=> dCDP + UMP (R02327). Catalysed by uridine kinase: CTK_C01920.
  UMP <=> Uridine. dUTP + Uridine <=> dUDP + UMP (R02332). Catalysed by uridine kinase: CTK_C01920.
  Thiamin diphosphate <=> Thiamin monophosphate. Thiamin diphosphate + H2O <=> Thiamin monophosphate + Orthophosphate (R00615, EC 3.6.1.-). Catalysed by ribosome biogenesis GTPase / thiamine phosphate phosphatase: rsgA.
  Thiamin diphosphate <=> Thiamin triphosphate. Thiamin diphosphate + ADP <=> Thiamin triphosphate + AMP (R11319, EC 2.7.4.3). Catalysed by adenylate kinase: CTK_C23050, adk.
  1-Phosphatidyl-D-myo-inositol <=> Inositol 1-phosphate. 1-Phosphatidyl-D-myo-inositol + H2O <=> Inositol 1-phosphate + 1,2-Diacyl-sn-glycerol (R03332, EC 3.1.4.3). Catalysed by phospholipase C: CTK_C17380.
  myo-Inositol <=> 2,4,6/3,5-Pentahydroxycyclohexanone. myo-Inositol + NAD+ <=> 2,4,6/3,5-Pentahydroxycyclohexanone + NADH + H+ (R01183, EC 1.1.1.18). Catalysed by myo-inositol 2-dehydrogenase / D-chiro-inositol 1-dehydrogenase: CTK_C07520, CTK_C07570, CTK_C07600.
  2,4,6/3,5-Pentahydroxycyclohexanone <=> 3D-3,5/4-Trihydroxycyclohexane-1,2-dione. 2,4,6/3,5-Pentahydroxycyclohexanone <=> 3D-3,5/4-Trihydroxycyclohexane-1,2-dione + H2O (R02782, EC 4.2.1.44). Catalysed by inosose dehydratase: CTK_C07510.
  3D-3,5/4-Trihydroxycyclohexane-1,2-dione <=> 5-Deoxy-D-glucuronate. 3D-3,5/4-Trihydroxycyclohexane-1,2-dione + H2O <=> 5-Deoxy-D-glucuronate (R08603, EC 3.7.1.22). Catalysed by 3D-(3,5/4)-trihydroxycyclohexane-1,2-dione acylhydrolase (decyclizing): CTK_C07500.
  5-Deoxy-D-glucuronate <=> 2-Deoxy-5-keto-D-gluconic acid (R08503, EC 5.3.1.30). Catalysed by 5-deoxy-glucuronate isomerase: CTK_C05390, CTK_C07530.
  meso-2,6-Diaminoheptanedioate <=> UDP-N-acetylmuramoyl-L-alanyl-gamma-D-glutamyl-meso-2,6-diaminopimelate. ATP + UDP-N-acetylmuramoyl-L-alanyl-D-glutamate + meso-2,6-Diaminoheptanedioate <=> ADP + Orthophosphate + UDP-N-acetylmuramoyl-L-alanyl-gamma-D-glutamyl-meso-2,6-diaminopimelate (R02788, EC 6.3.2.13). Catalysed by UDP-N-acetylmuramoyl-L-alanyl-D-glutamate--2,6-diaminopimelate ligase: murE (CTK_C19980).
  UDP-N-acetylmuramoyl-L-alanyl-gamma-D-glutamyl-meso-2,6-diaminopimelate <=> UDP-N-acetylmuramoyl-L-alanyl-D-glutamyl-6-carboxy-L-lysyl-D-alanyl-D-alanine. ATP + UDP-N-acetylmuramoyl-L-alanyl-gamma-D-glutamyl-meso-2,6-diaminopimelate + D-Alanyl-D-alanine <=> ADP + Orthophosphate + UDP-N-acetylmuramoyl-L-alanyl-D-glutamyl-6-carboxy-L-lysyl-D-alanyl-D-alanine (R04617, EC 6.3.2.10). Catalysed by UDP-N-acetylmuramoyl-tripeptide--D-alanyl-D-alanine ligase: murF (CTK_C19970).
  UDP-N-acetylmuramoyl-L-alanyl-D-glutamyl-6-carboxy-L-lysyl-D-alanyl-D-alanine <=> Undecaprenyl-diphospho-N-acetylmuramoyl-L-alanyl-D-glutamyl-meso-2,6-diaminopimeloyl-D-alanyl-D-alanine. UDP-N-acetylmuramoyl-L-alanyl-D-glutamyl-6-carboxy-L-lysyl-D-alanyl-D-alanine + di-trans,poly-cis-Undecaprenyl phosphate <=> UMP + Undecaprenyl-diphospho-N-acetylmuramoyl-L-alanyl-D-glutamyl-meso-2,6-diaminopimeloyl-D-alanyl-D-alanine (R05630, EC 2.7.8.13). Catalysed by phospho-N-acetylmuramoyl-pentapeptide-transferase: mraY (CTK_C19960).
  Undecaprenyl-diphospho-N-acetylmuramoyl-L-alanyl-D-glutamyl-meso-2,6-diaminopimeloyl-D-alanyl-D-alanine <=> Undecaprenyl-diphospho-N-acetylmuramoyl-(N-acetylglucosamine)-L-alanyl-D-glutamyl-meso-2,6-diaminopimeloyl-D-alanyl-D-alanine. Undecaprenyl-diphospho-N-acetylmuramoyl-L-alanyl-D-glutamyl-meso-2,6-diaminopimeloyl-D-alanyl-D-alanine + UDP-N-acetyl-alpha-D-glucosamine <=> Undecaprenyl-diphospho-N-acetylmuramoyl-(N-acetylglucosamine)-L-alanyl-D-glutamyl-meso-2,6-diaminopimeloyl-D-alanyl-D-alanine + UDP (R05032, EC 2.4.1.227). Catalysed by UDP-N-acetylglucosamine--N-acetylmuramyl-(pentapeptide) pyrophosphoryl-undecaprenol N-acetylglucosamine transferase: CTK_C21670.
  Nicotinate D-ribonucleotide <=> Nicotinate. Nicotinate D-ribonucleotide + Diphosphate + ADP + Orthophosphate <=> Nicotinate + 5-Phospho-alpha-D-ribose 1-diphosphate + ATP + H2O + H+ (R01724, EC 6.3.4.21). Catalysed by nicotinate phosphoribosyltransferase: pncB (CTK_C17480).
  Nicotinate D-ribonucleotide <=> Deamino-NAD+. Deamino-NAD+ + H2O <=> AMP + Nicotinate D-ribonucleotide (R03004, EC 3.6.1.22). Catalysed by NAD+ diphosphatase: CTK_C00330.
  Nicotinate D-ribonucleotide <=> Nicotinate D-ribonucleoside. Nicotinate D-ribonucleotide + H2O <=> Nicotinate D-ribonucleoside + Orthophosphate (R03346, EC 3.1.3.5). Catalysed by 5'/3'-nucleotidase: surE.
  Nicotinate D-ribonucleoside <=> Nicotinate. Nicotinate D-ribonucleoside + Orthophosphate <=> Nicotinate + alpha-D-Ribose 1-phosphate + H+ (R02295, EC 2.4.2.1). Catalysed by purine-nucleoside phosphorylase: deoD.
  NAD+ <=> NADP+. ATP + NAD+ <=> ADP + NADP+ (R00104, EC 2.7.1.23). Catalysed by NAD+ kinase: nadK (CTK_C19470).
  NAD+ <=> Nicotinamide. NAD+ + Histone N6-acetyl-L-lysine + H2O <=> Nicotinamide + Histone-L-lysine + O-Acetyl-ADP-ribose + H+ (R10633, EC 2.3.1.286). Catalysed by NAD-dependent protein deacetylase/lipoamidase: CTK_C00480.
  NAD+ <=> Nicotinamide. NAD+ + Protein N6-acetyl-L-lysine + H2O <=> Nicotinamide + Protein lysine + O-Acetyl-ADP-ribose + H+ (R10634, EC 2.3.1.286). Catalysed by NAD-dependent protein deacetylase/lipoamidase: CTK_C00480.
  dGDP <=> dGTP. dGTP + Pyruvate <=> dGDP + Phosphoenolpyruvate (R01858, EC 2.7.1.40). Catalysed by pyruvate kinase: pyk.
  dGDP <=> dGMP. ATP + dGMP <=> ADP + dGDP (R02090, EC 2.7.4.8). Catalysed by guanylate kinase: CTK_C08160, gmk.
  dCDP <=> dCMP. ATP + dCMP <=> ADP + dCDP (R01665, EC 2.7.4.25). Catalysed by CMP/dCMP kinase: cmk.
  L-Alanine <=> L-Aspartate. L-Aspartate <=> L-Alanine + CO2 (R00397, EC 4.1.1.12). Catalysed by aspartate 4-decarboxylase: CTK_C07120.
  L-Alanine <=> D-Alanine (R00401, EC 5.1.1.1). Catalysed by alanine racemase: CTK_C13730, alr (CTK_C27870).
  D-Arginine <=> 5-Guanidino-2-oxopentanoate. D-Arginine + 2-Oxo acid <=> 5-Guanidino-2-oxopentanoate + D-Amino acid (R02924, EC 2.6.1.21). Catalysed by D-alanine transaminase: dat, CTK_C13690.
  Indole <=> L-Tryptophan. L-Serine + Indole <=> L-Tryptophan + H2O (R00674, EC 4.2.1.20). Catalysed by tryptophan synthase alpha chain: trpA; tryptophan synthase beta chain: trpB.
  O-Phospho-L-serine <=> L-Cysteine. O-Phospho-L-serine + Hydrogen sulfide <=> L-Cysteine + Orthophosphate (R07274, EC 2.5.1.47). Catalysed by cysteine synthase: cysK, mccA.
  Thymine <=> Thymidine. Thymidine + Orthophosphate <=> Thymine + 2-Deoxy-D-ribose 1-phosphate (R01570, EC 2.4.2.2). Catalysed by pyrimidine-nucleoside phosphorylase: deoA.
  Thymidine <=> dTMP. ATP + Thymidine <=> ADP + dTMP (R01567, EC 2.7.1.21). Catalysed by thymidine kinase: tdk (CTK_C01320).
  dTTP <=> dTMP. dTTP + H2O <=> dTMP + Diphosphate (R11323, EC 3.6.1.-). Catalysed by nucleoside triphosphate pyrophosphatase: CTK_C24660.
  Thymidine <=> dTMP. dTMP + H2O <=> Thymidine + Orthophosphate (R01569, EC 3.1.3.5). Catalysed by 5'/3'-nucleotidase: surE.
  7,8-Diaminononanoate <=> 8-Amino-7-(carboxyamino)nonanoate. 7,8-Diaminononanoate + CO2 <=> 8-Amino-7-(carboxyamino)nonanoate (R12933, EC 6.3.3.3). Catalysed by dethiobiotin synthetase: bioD.
  Biotin <=> Biotinyl-5'-AMP. ATP + Biotin <=> Diphosphate + Biotinyl-5'-AMP (R01074, EC 6.3.4.15). Catalysed by BirA family transcriptional regulator, biotin operon repressor / biotin---[acetyl-CoA-carboxylase] ligase: CTK_C12440.
  Biotinyl-5'-AMP <=> Holo-[carboxylase]. Biotinyl-5'-AMP + Apo-[carboxylase] <=> AMP + Holo-[carboxylase] (R05145, EC 6.3.4.15). Catalysed by BirA family transcriptional regulator, biotin operon repressor / biotin---[acetyl-CoA-carboxylase] ligase: CTK_C12440.
  Urea <=> Urea-1-carboxylate. ATP + Urea + HCO3- <=> ADP + Orthophosphate + Urea-1-carboxylate (R00774, EC 6.3.4.6). Catalysed by urea/guanidine carboxylase: CTK_C20920.
  Urea-1-carboxylate <=> CO2. Urea-1-carboxylate + H2O <=> 2 CO2 + 2 Ammonia (R00005, EC 3.5.1.54). Catalysed by allophanate hydrolase: CTK_C20910.
  Starch <=> Dextrin. Starch <=> Dextrin + Maltose (R02112, EC 3.2.1.133). Catalysed by cyclomaltodextrinase / maltogenic alpha-amylase / neopullulanase: CTK_C29870.
  Cyclomaltodextrin <=> Maltodextrin. Cyclomaltodextrin + H2O <=> Maltodextrin (R03122, EC 3.2.1.54). Catalysed by cyclomaltodextrinase / maltogenic alpha-amylase / neopullulanase: CTK_C29870.
  Maltodextrin <=> Maltose. Maltodextrin + H2O <=> Maltose (R11262, EC 3.2.1.133). Catalysed by cyclomaltodextrinase / maltogenic alpha-amylase / neopullulanase: CTK_C29870.
  Maltose <=> D-Glucose. Amylose + n D-Glucose <=> n Maltose (R05196, EC 2.4.1.25). Catalysed by 4-alpha-glucanotransferase: CTK_C02740.
  Tetrahydrobiopterin <=> 7,8-Dihydrobiopterin. Tetrahydrobiopterin + NADP+ <=> 7,8-Dihydrobiopterin + NADPH + H+ (R11765, EC 1.5.1.3). Catalysed by dihydrofolate reductase: folA.
  Molybdoenzyme molybdenum cofactor <=> Guanylyl molybdenum cofactor. Molybdoenzyme molybdenum cofactor + GTP <=> Guanylyl molybdenum cofactor + Diphosphate (R11581, EC 2.7.7.77). Catalysed by molybdenum cofactor guanylyltransferase: CTK_C05860.
  Molybdoenzyme molybdenum cofactor <=> Cytidylyl molybdenum cofactor. Molybdoenzyme molybdenum cofactor + CTP <=> Cytidylyl molybdenum cofactor + Diphosphate (R11582, EC 2.7.7.76). Catalysed by molybdenum cofactor cytidylyltransferase: CTK_C07930, CTK_C13430.
  5-Oxoproline <=> L-Glutamate. ATP + 5-Oxoproline + 2 H2O <=> ADP + Orthophosphate + L-Glutamate (R00251, EC 3.5.2.9). Catalysed by 5-oxoprolinase (ATP-hydrolysing) subunit A: CTK_C13720.
  Propanoate <=> Propanoyl-CoA. Acetyl-CoA + Propanoate <=> Acetate + Propanoyl-CoA (R00928, EC 2.8.3.1). Catalysed by propionate CoA-transferase: pct1, pct2.
  Propanoate <=> Propanoyl phosphate. ATP + Propanoate <=> ADP + Propanoyl phosphate (R01353, EC 2.7.2.1). Catalysed by acetate kinase: ack.
  D-Tagatose 6-phosphate <=> D-Tagatose 1,6-bisphosphate. D-Tagatose 6-phosphate + ATP <=> D-Tagatose 1,6-bisphosphate + ADP (R03236, EC 2.7.1.11). Catalysed by 6-phosphofructokinase 1: CTK_C07630, pfkA.
  D-Tagatose 6-phosphate <=> D-Tagatose 1,6-bisphosphate. CTP + D-Tagatose 6-phosphate <=> CDP + D-Tagatose 1,6-bisphosphate (R03237, EC 2.7.1.11). Catalysed by 6-phosphofructokinase 1: CTK_C07630, pfkA.
  D-Tagatose 6-phosphate <=> D-Tagatose 1,6-bisphosphate. UTP + D-Tagatose 6-phosphate <=> UDP + D-Tagatose 1,6-bisphosphate (R03238, EC 2.7.1.11). Catalysed by 6-phosphofructokinase 1: CTK_C07630, pfkA.
  D-Tagatose 6-phosphate <=> D-Tagatose 1,6-bisphosphate. ITP + D-Tagatose 6-phosphate <=> IDP + D-Tagatose 1,6-bisphosphate (R03239, EC 2.7.1.11). Catalysed by 6-phosphofructokinase 1: CTK_C07630, pfkA.
  Glycerone <=> Glycerol. Glycerol + NAD+ <=> Glycerone + NADH + H+ (R01034, EC 1.1.1.6). Catalysed by glycerol dehydrogenase: CTK_C03330, CTK_C22320.
  3'-Phosphoadenylyl sulfate <=> Adenylyl sulfate. 3'-Phosphoadenylyl sulfate + H2O <=> Adenylyl sulfate + Orthophosphate (R00508, EC 3.1.3.7). Catalysed by bifunctional oligoribonuclease and PAP phosphatase NrnA: CTK_C17770.
  Galactitol <=> Galactitol 1-phosphate. Galactitol + Protein N(pi)-phospho-L-histidine <=> Galactitol 1-phosphate + Protein histidine (R05570, EC 2.7.1.200). Catalysed by galactitol PTS system EIIA component: CTK_C20880, CTK_C23680; galactitol PTS system EIIB component: CTK_C20870, CTK_C23670; galactitol PTS system EIIC component: CTK_C20860, CTK_C23660.
  sn-Glycerol 3-phosphate <=> Glycerone phosphate. sn-Glycerol 3-phosphate + NAD+ <=> Glycerone phosphate + NADH + H+ (R00842, EC 1.1.1.94). Catalysed by glycerol-3-phosphate dehydrogenase (NAD(P)+): CTK_C18510, CTK_C20850, CTK_C23720.
  sn-Glycerol 3-phosphate <=> Glycerone phosphate. sn-Glycerol 3-phosphate + NADP+ <=> Glycerone phosphate + NADPH + H+ (R00844, EC 1.1.1.94). Catalysed by glycerol-3-phosphate dehydrogenase (NAD(P)+): CTK_C18510, CTK_C20850, CTK_C23720.
  sn-Glycerol 3-phosphate <=> Glycerol. ATP + Glycerol <=> ADP + sn-Glycerol 3-phosphate (R00847, EC 2.7.1.30). Catalysed by glycerol kinase: glpK (CTK_C21710).
  sn-Glycerol 3-phosphate <=> Glycerone phosphate. sn-Glycerol 3-phosphate + FAD <=> Glycerone phosphate + FADH2 (R00848, EC 1.1.5.3). Catalysed by glycerol-3-phosphate dehydrogenase: CTK_C17560, CTK_C23650, CTK_C26520.
  1,2-Diacyl-sn-glycerol <=> Phosphatidate. ATP + 1,2-Diacyl-sn-glycerol <=> ADP + Phosphatidate (R02240, EC 2.7.1.107). Catalysed by diacylglycerol kinase (ATP): dgkA_pgpB (CTK_C24110); diacylglycerol kinase (ATP): CTK_C02030.
  1,2-Diacyl-sn-glycerol <=> 3-D-Glucosyl-1,2-diacylglycerol. UDP-glucose + 1,2-Diacyl-sn-glycerol <=> UDP + 3-D-Glucosyl-1,2-diacylglycerol (R02689, EC 2.4.1.315). Catalysed by processive 1,2-diacylglycerol beta-glucosyltransferase: CTK_C01240, CTK_C08060.
  3-D-Glucosyl-1,2-diacylglycerol <=> Diglucosyldiacylglycerol. 3-D-Glucosyl-1,2-diacylglycerol + UDP-glucose <=> Diglucosyldiacylglycerol + UDP (R04377, EC 2.4.1.315). Catalysed by processive 1,2-diacylglycerol beta-glucosyltransferase: CTK_C01240, CTK_C08060.
  Diglucosyldiacylglycerol <=> Glycerophosphoglycoglycerolipid. Phosphatidylglycerol + Diglucosyldiacylglycerol <=> 1,2-Diacyl-sn-glycerol + Glycerophosphoglycoglycerolipid (R05081, EC 2.7.8.20). Catalysed by lipoteichoic acid synthase: CTK_C13280, CTK_C23570.
  alpha-Kojibiosyldiacylglycerol <=> Glycerophosphoglycoglycerolipid. Phosphatidylglycerol + alpha-Kojibiosyldiacylglycerol <=> 1,2-Diacyl-sn-glycerol + Glycerophosphoglycoglycerolipid (R10849, EC 2.7.8.20). Catalysed by lipoteichoic acid synthase: CTK_C13280, CTK_C23570.
  Ethanolamine <=> Acetaldehyde. Ethanolamine <=> Acetaldehyde + Ammonia (R00749, EC 4.3.1.7). Catalysed by ethanolamine ammonia-lyase large subunit: eutB (CTK_C16950); ethanolamine ammonia-lyase small subunit: eutC (CTK_C16940); ethanolamine utilization protein EutA: eutA (CTK_C16970).
  CDP-diacylglycerol <=> Phosphatidylglycerophosphate. CDP-diacylglycerol + sn-Glycerol 3-phosphate <=> CMP + Phosphatidylglycerophosphate (R01801, EC 2.7.8.5). Catalysed by CDP-diacylglycerol---glycerol-3-phosphate 3-phosphatidyltransferase: CTK_C17660.
  Cardiolipin <=> Phosphatidylglycerol. 2 Phosphatidylglycerol <=> Cardiolipin + Glycerol (R07390, EC 2.7.8.-). Catalysed by cardiolipin synthase A/B: CTK_C11810, CTK_C27150.
  D-Glucose 6-phosphate <=> D-Glucose. ATP + D-Glucose <=> ADP + D-Glucose 6-phosphate (R00299, EC 2.7.1.2). Catalysed by glucokinase: CTK_C15270.
  D-Glucose 6-phosphate <=> D-Fructose 6-phosphate (R00771, EC 5.3.1.9). Catalysed by glucose-6-phosphate isomerase: pgi.
  D-Ornithine <=> 5-Amino-2-oxopentanoic acid. D-Ornithine + 2-Oxo acid <=> 5-Amino-2-oxopentanoic acid + D-Amino acid (R02459, EC 2.6.1.21). Catalysed by D-alanine transaminase: dat, CTK_C13690.
  Nitroalkane <=> Nitrite. Ethylnitronate + Oxygen + Reduced FMN <=> Acetaldehyde + Nitrite + FMN + H2O (R00025, EC 1.13.12.16). Catalysed by nitronate monooxygenase: CTK_C30080.
  L-Asparagine <=> L-Aspartate. ATP + L-Aspartate + L-Glutamine + H2O <=> AMP + Diphosphate + L-Asparagine + L-Glutamate (R00578, EC 6.3.5.4). Catalysed by asparagine synthase (glutamine-hydrolysing): CTK_C04240, asnB (CTK_C13580).
  ITP <=> IMP. ITP + H2O <=> IMP + Diphosphate (R00720, EC 3.6.1.66). Catalysed by XTP/dITP diphosphohydrolase: CTK_C26030.
  ITP <=> IDP. ATP + IDP <=> ADP + ITP (R00722, EC 2.7.4.6). Catalysed by nucleoside-diphosphate kinase: ndk.
  D-Ribose <=> D-Ribose 5-phosphate. ATP + D-Ribose <=> ADP + D-Ribose 5-phosphate (R01051, EC 2.7.1.15). Catalysed by ribokinase: CTK_C13200.
  ADP-ribose <=> D-Ribose 5-phosphate. ADP-ribose + H2O <=> AMP + D-Ribose 5-phosphate (R01054, EC 3.6.1.13, 3.6.1.-). Catalysed by ADP-ribose diphosphatase: CTK_C09290, CTK_C19250.
  O-Acetyl-L-homoserine <=> L-Homocysteine. O-Acetyl-L-homoserine + Hydrogen sulfide <=> L-Homocysteine + Acetate (R01287, EC 2.5.1.49). Catalysed by O-acetylhomoserine (thiol)-lyase: CTK_C14870, CTK_C15070, CTK_C15220, CTK_C28140, CTK_C28170.
  D-Xylose <=> D-Xylulose (R01432, EC 5.3.1.5). Catalysed by xylose isomerase: xylA.
  Cob(I)alamin <=> Cobamide coenzyme. ATP + Cob(I)alamin <=> Triphosphate + Cobamide coenzyme (R01492, EC 2.5.1.17). Catalysed by cob(I)alamin adenosyltransferase: cobA.
  Deoxycytidine <=> dCMP. dCMP + H2O <=> Deoxycytidine + Orthophosphate (R01664, EC 3.1.3.5). Catalysed by 5'/3'-nucleotidase: surE.
  (R)-S-Lactoylglutathione <=> (R)-Lactate. (R)-S-Lactoylglutathione + H2O <=> Glutathione + (R)-Lactate (R01736, EC 3.1.2.6). Catalysed by hydroxyacylglutathione hydrolase: CTK_C09100, CTK_C14370.
  2-Keto-D-gluconic acid <=> D-Gluconic acid. D-Gluconic acid + NADP+ <=> 2-Keto-D-gluconic acid + NADPH + H+ (R01739, EC 1.1.1.215). Catalysed by glyoxylate/hydroxypyruvate/2-ketogluconate reductase: CTK_C12640.
  O-Acetyl-L-homoserine <=> L-Homoserine. Acetyl-CoA + L-Homoserine <=> CoA + O-Acetyl-L-homoserine (R01776, EC 2.3.1.31). Catalysed by homoserine O-succinyltransferase/O-acetyltransferase: metA.
  O-Acetyl-L-homoserine <=> L-Homocysteine. O-Acetyl-L-homoserine + Thiosulfate + Thioredoxin + H+ <=> L-Homocysteine + Sulfite + Thioredoxin disulfide + Acetate (R02026). Catalysed by O-acetylhomoserine (thiol)-lyase: CTK_C14870, CTK_C15070, CTK_C15220, CTK_C28140, CTK_C28170.
  D-Mannitol 1-phosphate <=> D-Fructose 6-phosphate. D-Mannitol 1-phosphate + NAD+ <=> D-Fructose 6-phosphate + NADH + H+ (R00758, EC 1.1.1.17). Catalysed by mannitol-1-phosphate 5-dehydrogenase: CTK_C05310.
  (S)-Lactaldehyde <=> Methylglyoxal. (S)-Lactaldehyde + NAD+ <=> Methylglyoxal + NADH + H+ (R10715, EC 1.1.1.6). Catalysed by glycerol dehydrogenase: CTK_C03330, CTK_C22320.
  Nicotinamide-beta-riboside <=> Nicotinamide. Nicotinamide-beta-riboside + Orthophosphate <=> Nicotinamide + alpha-D-Ribose 1-phosphate (R02294, EC 2.4.2.1). Catalysed by purine-nucleoside phosphorylase: deoD.
  Nicotinamide-beta-riboside <=> Nicotinamide D-ribonucleotide. Nicotinamide D-ribonucleotide + H2O <=> Nicotinamide-beta-riboside + Orthophosphate (R02323, EC 3.1.3.5). Catalysed by 5'/3'-nucleotidase: surE.
  Nicotinamide D-ribonucleotide <=> NAD+. NAD+ + H2O <=> AMP + Nicotinamide D-ribonucleotide (R00103, EC 3.6.1.22). Catalysed by NAD+ diphosphatase: CTK_C00330.
  Nicotinamide D-ribonucleotide <=> NAD+. ATP + Nicotinamide D-ribonucleotide <=> Diphosphate + NAD+ (R00137, EC 2.7.7.18). Catalysed by nicotinate-nucleotide adenylyltransferase: nadD.
  Deoxycytidine <=> Deoxyuridine. Deoxycytidine + H2O <=> Deoxyuridine + Ammonia (R02485, EC 3.5.4.5). Catalysed by cytidine deaminase: cdd.
  Deoxyuridine <=> dUMP. ATP + Deoxyuridine <=> ADP + dUMP (R02099, EC 2.7.1.21). Catalysed by thymidine kinase: tdk.
  Deoxyuridine <=> dUMP. dUMP + H2O <=> Deoxyuridine + Orthophosphate (R02102, EC 3.1.3.5). Catalysed by 5'/3'-nucleotidase: surE.
  Deoxyuridine <=> Uracil. Deoxyuridine + Orthophosphate <=> Uracil + 2-Deoxy-D-ribose 1-phosphate (R02484, EC 2.4.2.2, 2.4.2.1). Catalysed by pyrimidine-nucleoside phosphorylase: deoA; purine-nucleoside phosphorylase: deoD.
  (R)-S-Lactoylglutathione <=> Methylglyoxal. (R)-S-Lactoylglutathione <=> Glutathione + Methylglyoxal (R02530, EC 4.4.1.5). Catalysed by lactoylglutathione lyase: CTK_C20400.
  Mannitol <=> D-Mannitol 1-phosphate. Protein N(pi)-phospho-L-histidine + Mannitol <=> Protein histidine + D-Mannitol 1-phosphate (R02704, EC 2.7.1.197). Catalysed by mannitol PTS system EIIA component: CTK_C05300; mannitol PTS system EIICBA or EIICB component: CTK_C05280.
  beta-D-Fructose 6-phosphate <=> alpha-D-Glucose 6-phosphate. alpha-D-Glucose 6-phosphate <=> beta-D-Fructose 6-phosphate (R02740, EC 5.3.1.9). Catalysed by glucose-6-phosphate isomerase: pgi.
  2-Deoxy-D-ribose 1-phosphate <=> 2-Deoxy-D-ribose 5-phosphate (R02749, EC 5.4.2.7). Catalysed by phosphopentomutase: deoB.
  2-Deoxy-D-ribose 5-phosphate <=> Deoxyribose. 2-Deoxy-D-ribose 5-phosphate + ADP <=> Deoxyribose + ATP (R02750, EC 2.7.1.15). Catalysed by ribokinase: CTK_C13200.
  3-Oxoacyl-[acyl-carrier protein] <=> (3R)-3-Hydroxyacyl-[acyl-carrier protein]. (3R)-3-Hydroxyacyl-[acyl-carrier protein] + NADP+ <=> 3-Oxoacyl-[acyl-carrier protein] + NADPH + H+ (R02767, EC 1.1.1.100). Catalysed by 3-oxoacyl-[acyl-carrier protein] reductase: CTK_C11680, fabG.
  (3R)-3-Hydroxyacyl-[acyl-carrier protein] <=> trans-2,3-Dehydroacyl-[acyl-carrier protein]. (3R)-3-Hydroxyacyl-[acyl-carrier protein] <=> trans-2,3-Dehydroacyl-[acyl-carrier protein] + H2O (R10208, EC 4.2.1.59). Catalysed by 3-hydroxyacyl-[acyl-carrier-protein] dehydratase: fabZ.
  UDP-N-acetylmuramoyl-L-alanine <=> UDP-N-acetylmuramoyl-L-alanyl-D-glutamate. ATP + UDP-N-acetylmuramoyl-L-alanine + D-Glutamate <=> ADP + Orthophosphate + UDP-N-acetylmuramoyl-L-alanyl-D-glutamate (R02783, EC 6.3.2.9). Catalysed by UDP-N-acetylmuramoylalanine--D-glutamate ligase: murD (CTK_C29240).
  UDP-N-acetylmuramoyl-L-alanyl-gamma-D-glutamyl-L-lysine <=> UDPMurNAc(oyl-L-Ala-D-gamma-Glu-L-Lys-D-Ala-D-Ala). ATP + UDP-N-acetylmuramoyl-L-alanyl-gamma-D-glutamyl-L-lysine + D-Alanyl-D-alanine <=> ADP + Orthophosphate + UDPMurNAc(oyl-L-Ala-D-gamma-Glu-L-Lys-D-Ala-D-Ala) (R04573, EC 6.3.2.10). Catalysed by UDP-N-acetylmuramoyl-tripeptide--D-alanyl-D-alanine ligase: murF.
  UDPMurNAc(oyl-L-Ala-D-gamma-Glu-L-Lys-D-Ala-D-Ala) <=> MurAc(oyl-L-Ala-D-gamma-Glu-L-Lys-D-Ala-D-Ala)-diphospho-undecaprenol. UDPMurNAc(oyl-L-Ala-D-gamma-Glu-L-Lys-D-Ala-D-Ala) + di-trans,poly-cis-Undecaprenyl phosphate <=> UMP + MurAc(oyl-L-Ala-D-gamma-Glu-L-Lys-D-Ala-D-Ala)-diphospho-undecaprenol (R05629, EC 2.7.8.13). Catalysed by phospho-N-acetylmuramoyl-pentapeptide-transferase: mraY.
  MurAc(oyl-L-Ala-D-gamma-Glu-L-Lys-D-Ala-D-Ala)-diphospho-undecaprenol <=> Undecaprenyl-diphospho-N-acetylmuramoyl-(N-acetylglucosamine)-L-alanyl-gamma-D-glutamyl-L-lysyl-D-alanyl-D-alanine. MurAc(oyl-L-Ala-D-gamma-Glu-L-Lys-D-Ala-D-Ala)-diphospho-undecaprenol + UDP-N-acetyl-alpha-D-glucosamine <=> Undecaprenyl-diphospho-N-acetylmuramoyl-(N-acetylglucosamine)-L-alanyl-gamma-D-glutamyl-L-lysyl-D-alanyl-D-alanine + UDP (R05662, EC 2.4.1.227). Catalysed by UDP-N-acetylglucosamine--N-acetylmuramyl-(pentapeptide) pyrophosphoryl-undecaprenol N-acetylglucosamine transferase: CTK_C21670.
  Undecaprenyl-diphospho-N-acetylmuramoyl-(N-acetylglucosamine)-L-alanyl-gamma-D-glutamyl-L-lysyl-D-alanyl-D-alanine <=> Undecaprenyl-diphospho-N-acetylmuramoyl-(N-acetylglucosamine)-L-alanyl-D-isoglutaminyl-L-lysyl-D-alanyl-D-alanine. ATP + Undecaprenyl-diphospho-N-acetylmuramoyl-(N-acetylglucosamine)-L-alanyl-gamma-D-glutamyl-L-lysyl-D-alanyl-D-alanine + Ammonia <=> ADP + Orthophosphate + Undecaprenyl-diphospho-N-acetylmuramoyl-(N-acetylglucosamine)-L-alanyl-D-isoglutaminyl-L-lysyl-D-alanyl-D-alanine (R05030, EC 6.3.5.13). Catalysed by lipid II isoglutaminyl synthase (glutamine-hydrolysing): cobQ (CTK_C06530); lipid II isoglutaminyl synthase (glutamine-hydrolysing): CTK_C06540.
  XTP <=> Xanthosine 5'-phosphate. XTP + H2O <=> Xanthosine 5'-phosphate + Diphosphate (R02720, EC 3.6.1.66). Catalysed by XTP/dITP diphosphohydrolase: CTK_C26030.
  Pantetheine <=> Pantetheine 4'-phosphate. ATP + Pantetheine <=> ADP + Pantetheine 4'-phosphate (R02971, EC 2.7.1.33). Catalysed by type III pantothenate kinase: coaX.
  Vinylacetyl-CoA <=> Crotonoyl-CoA (R03031, EC 5.3.3.3). Catalysed by 4-hydroxybutyryl-CoA dehydratase / vinylacetyl-CoA-Delta-isomerase: abfD.
  3-Mercaptolactate <=> Mercaptopyruvate. 3-Mercaptolactate + NAD+ <=> Mercaptopyruvate + NADH + H+ (R03104, EC 1.1.1.27). Catalysed by L-lactate dehydrogenase: ldh, CTK_C11900.
  UDP-N-acetylmuramoyl-L-alanine <=> UDP-N-acetylmuramate. ATP + UDP-N-acetylmuramate + L-Alanine <=> ADP + Orthophosphate + UDP-N-acetylmuramoyl-L-alanine (R03193, EC 6.3.2.8). Catalysed by UDP-N-acetylmuramate--alanine ligase: murC (CTK_C29560).
  3'-AMP <=> Adenosine. 3'-AMP + H2O <=> Adenosine + Orthophosphate (R01562, EC 3.1.3.6). Catalysed by 5'/3'-nucleotidase: surE.
  3'-UMP <=> Uridine. 3'-UMP + H2O <=> Uridine + Orthophosphate (R01877, EC 3.1.3.6). Catalysed by 5'/3'-nucleotidase: surE.
  Butanal <=> 1-Butanol. Butanal + NADH + H+ <=> 1-Butanol + NAD+ (R03544, EC 1.1.1.-). Catalysed by butanol dehydrogenase: CTK_C09220, CTK_C26000.
  Butanal <=> 1-Butanol. Butanal + NADPH + H+ <=> 1-Butanol + NADP+ (R03545, EC 1.1.1.-). Catalysed by butanol dehydrogenase: CTK_C09220, CTK_C26000.
  Carbamate <=> Carbamoyl phosphate. ATP + Carbamate <=> ADP + Carbamoyl phosphate (R01395, EC 6.3.5.5). Catalysed by carbamoyl-phosphate synthase large subunit: carB; carbamoyl-phosphate synthase small subunit: carA.
  D-Allose 6-phosphate <=> D-Allulose 6-phosphate (R09030, EC 5.3.1.6). Catalysed by ribose 5-phosphate isomerase B: rpiB, CTK_C23730.
  L-Selenocysteine <=> L-Alanine + Hydrogen selenide. L-Selenocysteine + Reduced acceptor <=> Hydrogen selenide + L-Alanine + Acceptor (R03599, EC 4.4.1.16). Catalysed by cysteine desulfurase / selenocysteine lyase: sufS (CTK_C12110).
  Hydrogen selenide <=> Selenophosphoric acid. ATP + Hydrogen selenide + H2O <=> AMP + Selenophosphoric acid + Orthophosphate (R03595, EC 2.7.9.3). Catalysed by selenide, water dikinase: selD (CTK_C13400).
  Glutaminyl-tRNA <=> L-Glutamine. ATP + L-Glutamine + tRNA(Gln) <=> AMP + Diphosphate + Glutaminyl-tRNA (R03652, EC 6.1.1.18). Catalysed by glutaminyl-tRNA synthetase: glnS (CTK_C12330).
  Glutaminyl-tRNA <=> L-Glutamyl-tRNA(Gln). Glutaminyl-tRNA + L-Glutamate + Orthophosphate + ADP <=> L-Glutamyl-tRNA(Gln) + L-Glutamine + ATP + H2O (R03905, EC 6.3.5.7). Catalysed by aspartyl-tRNA(Asn)/glutamyl-tRNA(Gln) amidotransferase subunit A: gatA (CTK_C26080); aspartyl-tRNA(Asn)/glutamyl-tRNA(Gln) amidotransferase subunit B: gatB (CTK_C26070); aspartyl-tRNA(Asn)/glutamyl-tRNA(Gln) amidotransferase subunit C: gatC (CTK_C26090).
  3'-CMP <=> Cytidine. 3'-CMP + H2O <=> Cytidine + Orthophosphate (R02370, EC 3.1.3.6). Catalysed by 5'/3'-nucleotidase: surE.
  2-Methylbut-2-enoyl-CoA <=> (S)-2-Methylbutanoyl-CoA. (S)-2-Methylbutanoyl-CoA + Acceptor <=> 2-Methylbut-2-enoyl-CoA + Reduced acceptor (R03172, EC 1.3.8.1). Catalysed by butyryl-CoA dehydrogenase: CTK_C06880, bcd1, bcd4.
  O-1-Alk-1-enyl-2-acyl-sn-glycero-3-phosphoethanolamine <=> 1-Alkenyl-2-acylglycerol. O-1-Alk-1-enyl-2-acyl-sn-glycero-3-phosphoethanolamine + H2O <=> 1-Alkenyl-2-acylglycerol + Ethanolamine phosphate (R07381, EC 3.1.4.3). Catalysed by phospholipase C: CTK_C17380.
  Phenylpropanoate <=> trans-Cinnamate. Phenylpropanoate + NAD+ <=> trans-Cinnamate + NADH + H+ (R02252, EC 1.3.1.31). Catalysed by 2-enoate reductase: enr (CTK_C06040), fldZ (CTK_C14420).
  L-Selenocystathionine <=> Selenohomocysteine. L-Selenocystathionine + H2O <=> Selenohomocysteine + Ammonia + Pyruvate (R04941, EC 4.4.1.13). Catalysed by cysteine-S-conjugate beta-lyase: metC.
  Selenohomocysteine <=> L-Selenomethionine. Selenohomocysteine + 5-Methyltetrahydropteroyltri-L-glutamate <=> L-Selenomethionine + Tetrahydropteroyltri-L-glutamate (R09365, EC 2.1.1.13, 2.1.1.14). Catalysed by 5-methyltetrahydrofolate--homocysteine methyltransferase: metH; 5-methyltetrahydropteroyltriglutamate--homocysteine methyltransferase: CTK_C25510.
  L-Selenomethionine <=> Selenomethionyl-tRNA(Met). ATP + L-Selenomethionine + tRNA(Met) <=> AMP + Diphosphate + Selenomethionyl-tRNA(Met) (R04773, EC 6.1.1.10). Catalysed by methionyl-tRNA synthetase: metG (CTK_C00750).
  Guanosine 3'-phosphate <=> Guanosine. Guanosine 3'-phosphate + H2O <=> Guanosine + Orthophosphate (R02148, EC 3.1.3.6). Catalysed by 5'/3'-nucleotidase: surE.
  Chloroacetic acid <=> Glycolate. Chloroacetic acid + H2O <=> Glycolate + Hydrochloric acid (R05287, EC 3.8.1.2). Catalysed by 2-haloacid dehalogenase: CTK_P00030.
  Cobalt-precorrin 3 <=> Cobalt-precorrin 4. Cobalt-precorrin 3 + S-Adenosyl-L-methionine <=> Cobalt-precorrin 4 + S-Adenosyl-L-homocysteine (R05809, EC 2.1.1.131). Catalysed by precorrin-3B C17-methyltransferase / cobalt-factor III methyltransferase: cbiH_cobJ.
  1D-chiro-Inositol <=> 1-Keto-D-chiro-inositol. 1D-chiro-Inositol + NAD+ <=> 1-Keto-D-chiro-inositol + NADH + H+ (R09951, EC 1.1.1.369). Catalysed by myo-inositol 2-dehydrogenase / D-chiro-inositol 1-dehydrogenase: CTK_C07520, CTK_C07570, CTK_C07600.
  1-Keto-D-chiro-inositol <=> 2,4,6/3,5-Pentahydroxycyclohexanone (R09952, EC 5.3.99.11). Catalysed by 2-keto-myo-inositol isomerase: CTK_C07490.
  Propan-2-ol <=> Acetone. Acetone + NADPH + H+ <=> Propan-2-ol + NADP+ (R01550, EC 1.1.1.80). Catalysed by isopropanol dehydrogenase (NADP+): adhI (CTK_C28120).
  Propane-1,2-diol <=> Hydroxyacetone. Propane-1,2-diol + NAD+ <=> Hydroxyacetone + NADH + H+ (R10717, EC 1.1.1.6). Catalysed by glycerol dehydrogenase: CTK_C03330, CTK_C22320.
  (S)-2-Aminobutanoate <=> 2-Oxobutanoate. (S)-2-Aminobutanoate + 2-Oxoglutarate <=> 2-Oxobutanoate + L-Glutamate (R10991, EC 2.6.1.42). Catalysed by branched-chain amino acid aminotransferase: ilvE, CTK_C21620.
  Acyl-[acyl-carrier protein] <=> Acyl phosphate. Acyl-[acyl-carrier protein] + Orthophosphate <=> Acyl phosphate + Acyl-carrier protein (R12240, EC 2.3.1.274). Catalysed by phosphate acyltransferase: plsX (CTK_C18190).
  Acyl-[acyl-carrier protein] + Malonyl-[acyl-carrier protein] <=> 3-Oxoacyl-[acyl-carrier protein] + CO2 + Acyl-carrier protein (R02768, EC 2.3.1.179). Catalysed by 3-oxoacyl-[acyl-carrier-protein] synthase II: fabF.

## Other genes on the map
  atpB (CTK_C01470): ATP synthase subunit A [K02108]
  atpF (CTK_C01490): ATP synthase subunit B [K02109]
  atpE (CTK_C01480): ATP synthase subunit C [K02110]
  atpA (CTK_C01510): ATP synthase subunit alpha [K02111; EC 7.1.2.2, 7.2.2.1]
  atpD (CTK_C01530): ATP synthase subunit beta [K02112; EC 7.1.2.2, 7.2.2.1]
  atpH (CTK_C01500): ATP synthase subunit delta [K02113]
  atpC (CTK_C01540): ATP synthase subunit epsilon [K02114]
  atpG (CTK_C01520): ATP synthase subunit gamma [K02115]
  CTK_C27760: penicillin-binding protein [K05364]
  mrcA (CTK_C08870): penicillin-binding protein 1A [K05366; EC 2.4.99.28, 3.4.16.4]
  CTK_C24610: hypothetical protein [K05515; EC 3.4.16.4]
  CTK_C03390: D-alanyl-D-alanine carboxypeptidase-like protein [K07258; EC 3.4.16.4]
  CTK_C13000: D-alanyl-D-alanine carboxypeptidase [K07258; EC 3.4.16.4]
  CTK_C19220: D-alanyl-D-alanine carboxypeptidase [K07258; EC 3.4.16.4]
  CTK_C24360: hypothetical protein [K07258; EC 3.4.16.4]
  spoVD (CTK_C14250): stage V sporulation protein D [K08384]
  spoVD (CTK_C19990): stage V sporulation protein D [K08384]

Name of this pathway: Metabolic pathways - Clostridium tyrobutyricum
KEGG pathway ctyk01100

## Modules complete in this genome
  Valine/isoleucine biosynthesis, pyruvate => valine / 2-oxobutanoate => isoleucine (M00019)
  Cysteine biosynthesis, serine => cysteine (M00021)
  Tryptophan biosynthesis, chorismate => tryptophan (M00023)
  Histidine biosynthesis, PRPP => histidine (M00026)
  Ornithine biosynthesis, glutamate => ornithine (M00028)
  Adenine ribonucleotide biosynthesis, IMP => ADP,ATP (M00049)
  Guanine ribonucleotide biosynthesis, IMP => GDP,GTP (M00050)
  De novo pyrimidine biosynthesis, glutamine (+ PRPP) => UMP (M00051)
  Pyrimidine ribonucleotide biosynthesis, UMP => UDP/UTP,CDP/CTP (M00052)
  beta-Oxidation, acyl-CoA synthesis (M00086)
  C1-unit interconversion, prokaryotes (M00140)
  Citrate cycle, first carbon oxidation, oxaloacetate => 2-oxoglutarate (M00010)
  Glycolysis, core module involving three-carbon compounds (M00002)
  PRPP biosynthesis, ribose-5P => PRPP (M00005)
  Glycolysis (Embden-Meyerhof pathway), glucose => pyruvate (M00001)
  NAD biosynthesis, aspartate => quinolinate => NAD (M00115)
  Pantothenate biosynthesis, valine/L-aspartate => pantothenate (M00119)
  Pentose phosphate pathway, non-oxidative phase, fructose-6P => ribose-5P (M00007)
  Proline biosynthesis, glutamate => proline (M00015)
  Threonine biosynthesis, aspartate => homoserine => threonine (M00018)
  Coenzyme A biosynthesis, pantothenate => CoA (M00120)
  Cobalamin biosynthesis, cobyrinate a,c-diamide => cobalamin (M00122)
  UDP-Glc biosynthesis, Glc => UDP-Glc (M00549)
  Isoleucine biosynthesis, threonine => 2-oxobutanoate => isoleucine (M00570)
  F-type ATPase, prokaryotes and chloroplasts (M00157)
  Phosphate acetyltransferase-acetate kinase pathway, acetyl-CoA => acetate (M00579)
  Leucine biosynthesis, 2-oxoisovalerate => 2-oxoisocaproate (M00432)
  Fatty acid biosynthesis, initiation (M00082)
  Fatty acid biosynthesis, elongation (M00083)
  Pyruvate oxidation, pyruvate => acetyl-CoA (M00307)
  Phosphatidylethanolamine (PE) biosynthesis, PA => PS => PE (M00093)
  Nitrogen fixation, nitrogen => ammonia (M00175)
  Arginine biosynthesis, ornithine => arginine (M00844)
  Heme biosynthesis, archaea, siroheme => heme (M00847)
  dTDP-L-Rha biosynthesis, Glc-1P => dTDP-L-Rha (M00793)
  Glycogen biosynthesis, glucose-1P => glycogen/starch (M00854)
  Lipoic acid biosynthesis, plants and bacteria, octanoyl-ACP => dihydrolipoyl-E2/H (M00881)
  UDP-GlcNAc biosynthesis, prokaryotes, Fru-6P => UDP-GlcNAc (M00909)
  Pyridoxal phosphate biosynthesis, R5P + glyceraldehyde-3P + glutamine => pyridoxal-P (M00916)
  Thiamine salvage pathway, HMP/HET => TMP (M00899)
  Cobalamin biosynthesis, anaerobic, uroporphyrinogen III => sirohydrochlorin => cobyrinate a,c-diamide (M00924)
  UDP-MurNAc biosynthesis, Fru-6P => UDP-MurNAc (M00995)
  UDP-ManNAc3NAcA biosynthesis, UDP-GlcNAc => UDP-ManNAc3NAcA (M01035)

## Related pathways
  Glycolysis / Gluconeogenesis; Citrate cycle (TCA cycle); Pentose phosphate pathway; Pentose and glucuronate interconversions; Fructose and mannose metabolism; Galactose metabolism; Ascorbate and aldarate metabolism; Fatty acid biosynthesis; Fatty acid degradation; Oxidative phosphorylation; Arginine biosynthesis; Purine metabolism; Pyrimidine metabolism; Alanine, aspartate and glutamate metabolism; Glycine, serine and threonine metabolism; Monobactam biosynthesis; Cysteine and methionine metabolism; Valine, leucine and isoleucine degradation; Valine, leucine and isoleucine biosynthesis; Lysine biosynthesis; Lysine degradation; Arginine and proline metabolism; Carbapenem biosynthesis; Histidine metabolism; Tyrosine metabolism; Phenylalanine metabolism; Benzoate degradation; Tryptophan metabolism; Phenylalanine, tyrosine and tryptophan biosynthesis; Novobiocin biosynthesis; beta-Alanine metabolism; Taurine and hypotaurine metabolism; Selenocompound metabolism; D-Amino acid metabolism; Glutathione metabolism; Starch and sucrose metabolism; Amino sugar and nucleotide sugar metabolism; Streptomycin biosynthesis; Polyketide sugar unit biosynthesis; Acarbose and validamycin biosynthesis; O-Antigen nucleotide sugar biosynthesis; O-Antigen repeat unit biosynthesis; Exopolysaccharide biosynthesis; Peptidoglycan biosynthesis; Teichoic acid biosynthesis; Glycerolipid metabolism; Inositol phosphate metabolism; Glycerophospholipid metabolism; Pyruvate metabolism; Chloroalkane and chloroalkene degradation; Glyoxylate and dicarboxylate metabolism; Propanoate metabolism; Butanoate metabolism; C5-Branched dibasic acid metabolism; One carbon pool by folate; Methane metabolism; Carbon fixation by Calvin cycle; Other carbon fixation pathways; Thiamine metabolism; Riboflavin metabolism; Vitamin B6 metabolism; Nicotinate and nicotinamide metabolism; Pantothenate and CoA biosynthesis; Biotin metabolism; Lipoic acid metabolism; Folate biosynthesis; Atrazine degradation; Porphyrin metabolism; Terpenoid backbone biosynthesis; Nitrogen metabolism; Sulfur metabolism
